Cardiolipin Biosynthesis CL(i-13:0/a-17:0/i-15:0/a-13:0)[rac] (PW434243)

Organism: Mus musculus
Category: Metabolic
Propagated by homology from PW374185

Summary:
Cardiolipin (CL) is an important component of the inner mitochondrial membrane where it constitutes about 20% of the total lipid composition. It is essential for the optimal function of numerous enzymes that are involved in mitochondrial energy metabolism (Wikipedia). Cardiolipin biosynthesis occurs mainly in the mitochondria, but there also exists an alternative synthesis route for CDP-diacylglycerol that takes place in the endoplasmic reticulum. This second route may supplement this pathway. All membrane-localized enzymes are coloured dark green in the image. First, dihydroxyacetone phosphate (or glycerone phosphate) from glycolysis is used by the cytosolic enzyme glycerol-3-phosphate dehydrogenase [NAD(+)] to synthesize sn-glycerol 3-phosphate. Second, the mitochondrial outer membrane enzyme glycerol-3-phosphate acyltransferase esterifies an acyl-group to the sn-1 position of sn-glycerol 3-phosphate to form 1-acyl-sn-glycerol 3-phosphate (lysophosphatidic acid or LPA). Third, the enzyme 1-acyl-sn-glycerol-3-phosphate acyltransferase converts LPA into phosphatidic acid (PA or 1,2-diacyl-sn-glycerol 3-phosphate) by esterifying an acyl-group to the sn-2 position of the glycerol backbone. PA is then transferred to the inner mitochondrial membrane to continue cardiolipin synthesis. Fourth, magnesium-dependent phosphatidate cytidylyltransferase catalyzes the conversion of PA into CDP-diacylglycerol. Fifth, CDP-diacylglycerol--glycerol-3-phosphate 3-phosphatidyltransferase synthesizes phosphatidylglycerophosphate (PGP). Sixth, phosphatidylglycerophosphatase and protein-tyrosine phosphatase dephosphorylates PGP to form phosphatidylglycerol (PG). Last, cardiolipin synthase catalyzes the synthesis of cardiolipin by transferring a phosphatidyl group from a second CDP-diacylglycerol to PG. It requires a divalent metal cation cofactor.

Reactions among these elements:
1. Dihydroxyacetone phosphate + NADH => Glycerol 3-phosphate + NAD; enzyme: Glycerol-3-phosphate dehydrogenase [NAD(+)], cytoplasmic (Gpd1)
2. Isotridecanoyl-CoA + Glycerol 3-phosphate => Coenzyme A + LysoPA(i-13:0/0:0); enzyme: Glycerol-3-phosphate acyltransferase
3. LysoPA(i-13:0/0:0) + Anteisoheptadecanoyl-CoA => PA(i-13:0/a-17:0) + Coenzyme A; enzyme: 1-Acyl-sn-glycerol-3-phosphate acyltransferase epsilon
4. Cytidine triphosphate + PA(i-13:0/a-17:0) => Pyrophosphate + CDP-DG(i-13:0/a-17:0); enzyme: Phosphatidate cytidylyltransferase 2
5. CDP-DG(i-13:0/a-17:0) + Glycerol 3-phosphate => PGP(i-13:0/a-17:0) + Cytidine monophosphate; enzyme: CDP-diacylglycerol--glycerol-3-phosphate 3-phosphatidyltransferase, mitochondrial

Proteins:
Glycerol-3-phosphate dehydrogenase [NAD(+)], cytoplasmic (Gpd1, P13707); Glycerol-3-phosphate dehydrogenase [NAD(+)], cytoplasmic (Gpd1, Q5DTS5); 1-Acyl-sn-glycerol-3-phosphate acyltransferase epsilon (Agpat5, Q9D1E8); 1-acyl-sn-glycerol-3-phosphate acyltransferase epsilon (Agpat5, Q8CGN6); Phosphatidate cytidylyltransferase 2 (Cds2, Q99L43); Phosphatidate cytidylyltransferase 2 (Cds2, Q6NSU1); CDP-diacylglycerol--glycerol-3-phosphate 3-phosphatidyltransferase, mitochondrial (Pgs1, Q8BHF7); CDP-diacylglycerol--glycerol-3-phosphate 3-phosphatidyltransferase, mitochondrial (Pgs1, Q8R4R7); Phosphatidylglycerophosphatase and protein-tyrosine phosphatase 1 (Ptpmt1, Q66GT5); Phosphatidylglycerophosphatase and protein-tyrosine phosphatase 1 (Ptpmt1, Q9D622); Glycerol-3-phosphate acyltransferase; Cardiolipin synthase

Genes in the diagram:
Gpam, Crls1

Metabolites:
Anteisoheptadecanoyl-CoA; CDP-DG(i-13:0/a-17:0); CDP-DG(i-15:0/a-13:0); Coenzyme A; Cytidine monophosphate; Cytidine triphosphate; Dihydroxyacetone phosphate; Glycerol 3-phosphate; Hydrogen Ion; Isotridecanoyl-CoA; LysoPA(i-13:0/0:0); NAD; NADH; PA(i-13:0/a-17:0); PG(16:0/16:0); PGP(i-13:0/a-17:0); Phosphate; Pyrophosphate; Water